Path2Models BMID000000141522: Synthesis and degradation of ketone bodies
Organism: Escherichia coli O55:H7 (strain CB9615 / EPEC)
2 reactions and 2 genes.
The model assigns no subsystems; reactions are grouped by the KEGG pathway of their KEGG reaction, so a group may be only a fragment of its pathway. Arrows are two-way because the pipeline did not curate directions.

1. Acetyl-CoA:acetyl-CoA C-acetyltransferase (MNXR341_i), EC 2.3.1.16, 2.3.1.9
   CoA + acetoacetyl-CoA(4-) <-> 2 acetyl-CoA(4-)  (intracellular)
   Genes: G2583_3501
   KEGG R00238

2. (R)-3-Hydroxybutanoate:NAD+ oxidoreductase (MNXR943_i), EC 1.1.1.30
   (R)-3-hydroxybutanoate + NAD(+) <-> H(+) + NADH(2-) + acetoacetate  (intracellular)
   Genes: MetaCyc_GI1N_2958_MONOMER
   KEGG R01361